A KEGG organism pathway
Organism: Bradyrhizobium sp. NDS-1 (Prokaryotes > Bacteria > Alphaproteobacteria > Bradyrhizobium)
The steps and any description are KEGG's general ones. This genome's genes are matched to them by orthology.
Only part of this genome's gene assignments is listed here.

Reactions
  alpha-D-Glucose <=> alpha-D-Glucose 6-phosphate. ATP + alpha-D-Glucose <=> ADP + alpha-D-Glucose 6-phosphate (R01786, EC 2.7.1.2). Catalysed by glucokinase: glk (RX330_19495).
  D-Glucose 1-phosphate <=> UDP-glucose. UTP + D-Glucose 1-phosphate <=> Diphosphate + UDP-glucose (R00289, EC 2.7.7.9). Catalysed by UTP--glucose-1-phosphate uridylyltransferase: galU (RX330_32010).
  D-Glucose 1-phosphate <=> alpha-D-Glucose 6-phosphate (R00959, EC 5.4.2.2). Catalysed by phosphoglucomutase: pgm (RX330_08880).

Name of this pathway: Galactose metabolism - Bradyrhizobium sp. NDS-1
KEGG pathway bran00052
Class: Metabolism > Carbohydrate metabolism

Modules complete in this genome
  Galactonate degradation, De Ley-Doudoroff pathway, galactonate => glycerate-3P (M00552)
